Glycerolipid metabolism in Lentilactobacillus kefiri DSM 20587 = JCM 5818
Subsystem of Lactobacillus kefiri DSM 20587 = JCM 5818 (Tjmoutinho/Lactobacillus), a genome-scale metabolic model of Lentilactobacillus kefiri DSM 20587 = JCM 5818. It holds 3 reactions and 8 genes.
The model file names no subsystems; reactions are grouped by the subsystem or pathway that their identifiers have in BiGG, VMH, KEGG or MetaCyc, so a group may be only a fragment of its pathway.

reaction | equation | compartment | EC | gene rule | PMID
rxn00762_c: glycerol:NAD+ 2-oxidoreductase | NAD + Glycerol <=> NADH + H+ + Glycerone | cytosol | 1.1.1.6 | (1423764_._5_._peg_._2166 or 1423764_._5_._peg_._876) or (1423764_._5_._peg_._2166 or 1423764_._5_._peg_._876) | -
rxn00615_c: ATP:glycerol 3-phosphotransferase | ATP + Glycerol <=> ADP + H+ + Glycerol-3-phosphate | cytosol | 2.7.1.30 | 1423764_._5_._peg_._998 | -
rxn00763_c: Glycerol:NAD+ oxidoreductase | NAD + Glycerol <=> NADH + H+ + D-Glyceraldehyde | cytosol | 1.1.1.-, 1.1.1.1, 1.1.1.21 | 1423764_._5_._peg_._1513 or 1423764_._5_._peg_._1588 or 1423764_._5_._peg_._363 or 1423764_._5_._peg_._611 or 1423764_._5_._peg_._664 | -